Vancomycin resistance - Streptomyces sp. FR-008
KEGG pathway stfr01502
Organism: Streptomyces sp. FR-008 (Prokaryotes > Bacteria > Actinomycetota > Streptomyces)
The steps and any description are KEGG's general ones. This genome's genes are matched to them by orthology.
Only part of this genome's gene assignments is listed here.
Class: Human Diseases > Drug resistance: antimicrobial

Genes
* SFR_1686: D-alanine-D-alanine ligase [K01921; EC 6.3.2.4]
* murF (SFR_5616): UDP-N-acetylmuramoyl-tripeptide--D-alanyl-D-alanine ligase [K01929; EC 6.3.2.10]
